Peptostreptococcaceae_MAG_01_testmultiplegenomes (TheMEMOLab/SalmonMicrobialGenomeAtlas_SMGA): genome-scale metabolic model of an organism or community that the file does not name
File Peptostreptococcaceae_MAG_01_testmultiplegenomes.mat in the GitHub repository TheMEMOLab/SalmonMicrobialGenomeAtlas_SMGA.
Created by DEMETER, Molecular Systems Physiology group

The model has 826 reactions, 802 metabolites and 419 genes. Metabolites by compartment: cytosol 692, extracellular space 110.

Subsystems (reactions, genes):
- Transport, extracellular: 116, 61
- Exchange/demand reaction: 116, 62
- Glycerophospholipid metabolism: 54, 8
- Nucleotide interconversion: 53, 20
- Fatty acid synthesis: 34, 3
- Cell wall biosynthesis: 33, 20
- Lipopolysaccharide biosynthesis: 29, 2
- Vitamin B12 metabolism: 22, 14
- Glycolysis/gluconeogenesis: 21, 19
- Ubiquinone and other terpenoid-quinone biosynthesis: 19, 0
- Peptide metabolism: 18, 1
- Pyrimidine synthesis: 18, 13
- Pyruvate metabolism: 17, 21
- Methionine and cysteine metabolism: 14, 13
- Glycine, serine, alanine, and threonine metabolism: 13, 12
- NAD metabolism: 13, 8
- Terpenoid backbone biosynthesis: 13, 6
- Pyrimidine catabolism: 12, 7
- Valine, leucine, and isoleucine metabolism: 12, 7
- Arginine and proline metabolism: 11, 15
- Vitamin B2 metabolism: 10, 6
- Folate metabolism: 10, 9
- Starch and sucrose metabolism: 10, 5
- Purine catabolism: 9, 3
- Lysine metabolism: 9, 5
- Purine synthesis: 8, 7
- Thiamine metabolism: 8, 5
- Reactions with no subsystem: 8, 10
- Pentose phosphate pathway: 8, 8
- CoA synthesis: 7, 4
- Histidine metabolism: 7, 7
- Citric acid cycle: 6, 13
- Alanine and aspartate metabolism: 6, 9
- Phenylalanine metabolism: 6, 8
- Aminosugar metabolism: 6, 6
- Glutamate metabolism: 6, 10
- Vitamin B6 metabolism: 5, 2
- Tyrosine metabolism: 4, 7
- Fatty acid oxidation: 4, 3
- Urea cycle: 4, 4
- Biotin metabolism: 4, 4
- Galactose metabolism: 4, 3
- Beta-alanine metabolism: 3, 1
- Fructose and mannose metabolism: 3, 4
- Glutathione metabolism: 3, 3
- Nucleotide salvage pathway: 3, 3
- Heme synthesis: 3, 0
- Cholesterol metabolism: 2, 0
- Nucleotide sugar metabolism: 2, 4
- Glyoxylate and dicarboxylate metabolism: 2, 3
- Tryptophan metabolism: 2, 3
- Propanoate metabolism: 2, 6
- Histone phosphorylation: 2, 3
- Selenoamino acid metabolism: 2, 2
- Nitrogen metabolism: 1, 0
- Miscellaneous: 1, 0
- Inositol phosphate metabolism: 1, 1
- Butanoate metabolism: 1, 1
- Oxidative phosphorylation: 1, 2
- Lipoate metabolism: 1, 1
- Others: 1, 0
- Sulfur metabolism: 1, 1
- Pentose and glucuronate interconversions: 1, 2
- CoA catabolism: 1, 1